Transport in Saccharomyces cerevisiae S288C (part 13 of 37)
Subsystem of ecYeast9-isozyme (HanhanXioyoge/ECOMAP), a genome-scale metabolic model of Saccharomyces cerevisiae S288C. It holds 5314 reactions and 664 genes.
The model file names no subsystems; reactions are grouped by the subsystem or pathway that their identifiers have in BiGG, VMH, KEGG or MetaCyc, so a group may be only a fragment of its pathway.

- (S)-malate [mitochondrion] + NAD [mitochondrion] + 0.154179 prot_pool [cytoplasm] => carbon dioxide [mitochondrion] + NADH [mitochondrion] + pyruvate [mitochondrion]. malic enzyme (NAD) (EC 1.1.1.38), encoded by MAE1.
- H+ [mitochondrion] + 2 pyruvate [mitochondrion] + 0.172032 prot_pool [cytoplasm] => 2-acetyllactic acid [mitochondrion] + carbon dioxide [mitochondrion]. acetolactate synthase (EC 2.2.1.6), encoded by ILV2.
- coenzyme A [mitochondrion] + NAD [mitochondrion] + pyruvate [mitochondrion] + 3.64373 prot_pool [cytoplasm] => acetyl-CoA [mitochondrion] + carbon dioxide [mitochondrion] + NADH [mitochondrion]. pyruvate dehydrogenase (EC 1.2.4.1, 1.8.1.4, 2.3.1.12), encoded by PDB1 and PDA1 and LPD1 and PDX1 and LAT1.
- acetyl-CoA [mitochondrion] + H2O [mitochondrion] + oxaloacetate [mitochondrion] + 0.105786 prot_pool [cytoplasm] => citrate [mitochondrion] + coenzyme A [mitochondrion] + H+ [mitochondrion]. citrate synthase (EC 2.3.3.1), encoded by CIT3.
- citrate [mitochondrion] + phosphoenolpyruvate [cytoplasm] + 0.726581 prot_pool [cytoplasm] => citrate [cytoplasm] + phosphoenolpyruvate [mitochondrion]. citrate transport (reversible), encoded by CTP1.
- (S)-malate [mitochondrion] + citrate [cytoplasm] + 0.726581 prot_pool [cytoplasm] => (S)-malate [cytoplasm] + citrate [mitochondrion]. citrate transport, encoded by CTP1.
- (S)-malate [cytoplasm] + phosphate [mitochondrion] + 0.745077 prot_pool [cytoplasm] => (S)-malate [mitochondrion] + phosphate [cytoplasm]. malate transport, encoded by DIC1.
- (S)-malate [mitochondrion] + NADP(+) [mitochondrion] + 0.154179 prot_pool [cytoplasm] => carbon dioxide [mitochondrion] + NADPH [mitochondrion] + pyruvate [mitochondrion]. malic enzyme (NADP) (EC 1.1.1.38), encoded by MAE1.
- (R)-lactate [cytoplasm] + pyruvate [mitochondrion] => (R)-lactate [mitochondrion] + pyruvate [cytoplasm]. D-lactate/pyruvate antiport, no gene assigned.
- (R)-lactate [mitochondrion] + 2 ferricytochrome c [mitochondrion] + 0.0132963 prot_pool [cytoplasm] => 2 ferrocytochrome c [mitochondrion] + pyruvate [mitochondrion]. (R)-lactate:ferricytochrome-c 2-oxidoreductase (EC 1.1.2.4, 1.1.99.-), encoded by DLD2 and CYC7.
- 2 ferrocytochrome c [mitochondrion] + hydrogen peroxide [mitochondrion] + 0.00734514 prot_pool [cytoplasm] => 2 ferricytochrome c [mitochondrion] + 2 H2O [mitochondrion]. ferrocytochrome-c:hydrogen-peroxide oxidoreductase (EC 1.11.1.5), encoded by CYC7 and CCP1.
- (R)-lactate [cytoplasm] + 2 ferricytochrome c [mitochondrion] + 0.014412 prot_pool [cytoplasm] => 2 ferrocytochrome c [mitochondrion] + pyruvate [cytoplasm]. (R)-lactate:ferricytochrome-c 2-oxidoreductase (EC 1.1.2.4, 1.1.99.-), encoded by DLD1 and CYC7.
- 2 ferrocytochrome c [mitochondrion] + hydrogen peroxide [mitochondrion] + 0.00729653 prot_pool [cytoplasm] => 2 ferricytochrome c [mitochondrion] + 2 H2O [mitochondrion]. ferrocytochrome-c:hydrogen-peroxide oxidoreductase (EC 1.11.1.5), encoded by CYC1 and CCP1.
- (R)-lactate [cytoplasm] + 2 ferricytochrome c [mitochondrion] + 0.0143472 prot_pool [cytoplasm] => 2 ferrocytochrome c [mitochondrion] + pyruvate [cytoplasm]. (R)-lactate:ferricytochrome-c 2-oxidoreductase (EC 1.1.2.4, 1.1.99.-), encoded by DLD1 and CYC1.
- ferrocytochrome c [mitochondrion] + 1.266 H+ [mitochondrion] + 0.25 oxygen [mitochondrion] + 1.32841 prot_pool [cytoplasm] => ferricytochrome c [mitochondrion] + 0.633 H+ [cytoplasm] + 0.5 H2O [mitochondrion]. ferrocytochrome-c:oxygen oxidoreductase (EC 1.9.3.1), encoded by COX1 and COX2 and COX3 and COX9 and CYC7 and COX4 and COX13 and COX6 and COX5B and COX12 and COX8 and COX7.
- (R)-lactate [cytoplasm] + 2 ferricytochrome c [mitochondrion] + 0.0125476 prot_pool [cytoplasm] => 2 ferrocytochrome c [mitochondrion] + pyruvate [cytoplasm]. (R)-lactate:ferricytochrome-c 2-oxidoreductase (EC 1.1.2.4, 1.1.99.-), encoded by CYC7 and DLD3.
- ferrocytochrome c [mitochondrion] + 1.266 H+ [mitochondrion] + 0.25 oxygen [mitochondrion] + 1.32808 prot_pool [cytoplasm] => ferricytochrome c [mitochondrion] + 0.633 H+ [cytoplasm] + 0.5 H2O [mitochondrion]. ferrocytochrome-c:oxygen oxidoreductase (EC 1.9.3.1), encoded by COX1 and COX2 and COX3 and COX9 and CYC7 and COX4 and COX13 and COX6 and COX12 and COX8 and COX7 and COX5A.
- (R)-lactate [cytoplasm] + 2 ferricytochrome c [mitochondrion] + 0.0124828 prot_pool [cytoplasm] => 2 ferrocytochrome c [mitochondrion] + pyruvate [cytoplasm]. (R)-lactate:ferricytochrome-c 2-oxidoreductase (EC 1.1.2.4, 1.1.99.-), encoded by DLD3 and CYC1.
- ferrocytochrome c [mitochondrion] + 1.266 H+ [mitochondrion] + 0.25 oxygen [mitochondrion] + 1.32639 prot_pool [cytoplasm] => ferricytochrome c [mitochondrion] + 0.633 H+ [cytoplasm] + 0.5 H2O [mitochondrion]. ferrocytochrome-c:oxygen oxidoreductase (EC 1.9.3.1), encoded by COX1 and COX2 and COX3 and COX9 and COX4 and COX13 and COX6 and COX5B and CYC1 and COX12 and COX8 and COX7.
- (R)-lactate [mitochondrion] + 2 ferricytochrome c [mitochondrion] + 0.0132315 prot_pool [cytoplasm] => 2 ferrocytochrome c [mitochondrion] + pyruvate [mitochondrion]. (R)-lactate:ferricytochrome-c 2-oxidoreductase (EC 1.1.2.4, 1.1.99.-), encoded by DLD2 and CYC1.
- ferrocytochrome c [mitochondrion] + 1.266 H+ [mitochondrion] + 0.25 oxygen [mitochondrion] + 1.32606 prot_pool [cytoplasm] => ferricytochrome c [mitochondrion] + 0.633 H+ [cytoplasm] + 0.5 H2O [mitochondrion]. ferrocytochrome-c:oxygen oxidoreductase (EC 1.9.3.1), encoded by COX1 and COX2 and COX3 and COX9 and COX4 and COX13 and COX6 and CYC1 and COX12 and COX8 and COX7 and COX5A.
- (S)-lactate [cytoplasm] + 2 ferricytochrome c [mitochondrion] + 0.263224 prot_pool [cytoplasm] => 2 ferrocytochrome c [mitochondrion] + pyruvate [cytoplasm]. (S)-lactate:ferricytochrome-c 2-oxidoreductase (EC 1.1.2.3), encoded by CYC7 and CYB2.
- ferrocytochrome c [mitochondrion] + 1.266 H+ [mitochondrion] + 0.25 oxygen [mitochondrion] + 1.50833 prot_pool [cytoplasm] => ferricytochrome c [mitochondrion] + 0.633 H+ [cytoplasm] + 0.5 H2O [mitochondrion]. ferrocytochrome-c:oxygen oxidoreductase (EC 1.9.3.1), encoded by COX1 and COX2 and COX3 and COX9 and COX23 and COX20 and COX18 and COX16 and COX11 and COX19.
- (S)-lactate [cytoplasm] + 2 ferricytochrome c [mitochondrion] + 0.0580354 prot_pool [cytoplasm] => 2 ferrocytochrome c [mitochondrion] + pyruvate [cytoplasm]. (S)-lactate:ferricytochrome-c 2-oxidoreductase (EC 1.1.2.3), encoded by CYC1 and CYB2.
- 2 ferrocytochrome c [mitochondrion] + tetrathionate [cytoplasm] => 2 ferricytochrome c [mitochondrion] + 2 thiosulfate [cytoplasm]. thiosulfate:ferricytochrome-c oxidoreductase (reversible) (EC 1.8.2.2), no gene assigned.
- 2 ferricytochrome c [mitochondrion] + 1.266 H+ [mitochondrion] + ubiquinol-6 [mitochondrion] + 0.511228 prot_pool [cytoplasm] => 2 ferrocytochrome c [mitochondrion] + 2.532 H+ [cytoplasm] + ubiquinone-6 [mitochondrion]. ubiquinol:ferricytochrome c reductase (EC 1.10.2.2), encoded by COB and COR1 and QCR7 and RIP1 and CYC7 and QCR6 and QCR9 and QCR10 and QCR8 and CYT1 and QCR2.
- 2 ferricytochrome c [mitochondrion] + 1.266 H+ [mitochondrion] + ubiquinol-6 [mitochondrion] + 0.510548 prot_pool [cytoplasm] => 2 ferrocytochrome c [mitochondrion] + 2.532 H+ [cytoplasm] + ubiquinone-6 [mitochondrion]. ubiquinol:ferricytochrome c reductase (EC 1.10.2.2), encoded by COB and COR1 and QCR7 and RIP1 and QCR6 and QCR9 and QCR10 and QCR8 and CYC1 and CYT1 and QCR2.
- 2 ferricytochrome c [mitochondrion] + 2 thiosulfate [cytoplasm] => 2 ferrocytochrome c [mitochondrion] + tetrathionate [cytoplasm]. thiosulfate:ferricytochrome-c oxidoreductase (EC 1.8.2.2), no gene assigned.
- tetrathionate [extracellular] <=> tetrathionate [cytoplasm]. etrathionate transport via diffusion, no gene assigned.
- thiosulfate [cytoplasm] => thiosulfate [extracellular]. thiosulfate transport (reversible), no gene assigned.
- thiosulfate [extracellular] => thiosulfate [cytoplasm]. thiosulfate transport, no gene assigned.
- thiosulfate [cytoplasm] => thiosulfate [mitochondrion]. thiosulfate transport, no gene assigned.
- hydrogen cyanide [mitochondrion] + thiosulfate [mitochondrion] + 0.0237632 prot_pool [cytoplasm] => 2 H+ [mitochondrion] + sulphite [mitochondrion] + thiocyanate [mitochondrion]. thiosulfate:cyanide sulfurtranserase (EC 2.8.1.1, 2.8.1.-), encoded by TUM1.
- 2 H+ [mitochondrion] + sulphite [mitochondrion] + thiocyanate [mitochondrion] + 0.0237632 prot_pool [cytoplasm] => hydrogen cyanide [mitochondrion] + thiosulfate [mitochondrion]. thiosulfate:cyanide sulfurtranserase (reversible) (EC 2.8.1.1, 2.8.1.-), encoded by TUM1.
- hydrogen cyanide [mitochondrion] + thiosulfate [mitochondrion] + 0.0107035 prot_pool [cytoplasm] => 2 H+ [mitochondrion] + sulphite [mitochondrion] + thiocyanate [mitochondrion]. thiosulfate:cyanide sulfurtranserase (EC 2.8.1.1, 2.8.1.-), encoded by RDL1.
- 2 H+ [mitochondrion] + sulphite [mitochondrion] + thiocyanate [mitochondrion] + 0.0107035 prot_pool [cytoplasm] => hydrogen cyanide [mitochondrion] + thiosulfate [mitochondrion]. thiosulfate:cyanide sulfurtranserase (reversible) (EC 2.8.1.1, 2.8.1.-), encoded by RDL1.
- hydrogen cyanide [mitochondrion] + thiosulfate [mitochondrion] + 0.0115951 prot_pool [cytoplasm] => 2 H+ [mitochondrion] + sulphite [mitochondrion] + thiocyanate [mitochondrion]. thiosulfate:cyanide sulfurtranserase (EC 2.8.1.1, 2.8.1.-), encoded by RDL2.
- 2 H+ [mitochondrion] + sulphite [mitochondrion] + thiocyanate [mitochondrion] + 0.0115951 prot_pool [cytoplasm] => hydrogen cyanide [mitochondrion] + thiosulfate [mitochondrion]. thiosulfate:cyanide sulfurtranserase (reversible) (EC 2.8.1.1, 2.8.1.-), encoded by RDL2.
- thiosulfate [mitochondrion] => thiosulfate [cytoplasm]. thiosulfate transport (reversible), no gene assigned.
- sulphite [mitochondrion] => sulphite [cytoplasm]. sulphite transport (reversible), no gene assigned.
- sulphite [cytoplasm] + 1.18665 prot_pool [cytoplasm] => sulphite [extracellular]. sulfite transport, encoded by SSU1.
- sulphite [cytoplasm] => sulphite [mitochondrion]. sulphite transport, no gene assigned.
- (R)-lactate [mitochondrion] + pyruvate [cytoplasm] => (R)-lactate [cytoplasm] + pyruvate [mitochondrion]. D-lactate/pyruvate antiport (reversible), no gene assigned.
- (R)-lactate [cytoplasm] + H+ [cytoplasm] + 1.56676 prot_pool [cytoplasm] => (R)-lactate [extracellular] + H+ [extracellular]. D-lactate transport (reversible), encoded by JEN1.
- (R)-lactate [extracellular] + H+ [extracellular] + 1.56676 prot_pool [cytoplasm] => (R)-lactate [cytoplasm] + H+ [cytoplasm]. D-lactate transport, encoded by JEN1.
- (R)-lactate [cytoplasm] + H+ [cytoplasm] => (R)-lactate [mitochondrion] + H+ [mitochondrion]. D-lactate transport, no gene assigned.
- ammonium [mitochondrion] + pyruvate [mitochondrion] + hydrogen sulfide [mitochondrion] + 0.259336 prot_pool [cytoplasm] => H2O [mitochondrion] + L-cysteine [mitochondrion]. L-cysteine hydrogen-sulfide-lyase (deaminating; pyruvate-forming) (reversible) (EC 4.4.1.28), encoded by IRC7.
- pyruvate [mitochondrion] + 2-hydroxyglutarate [mitochondrion] + 3.35986 prot_pool [cytoplasm] => (R)-lactate [mitochondrion] + 2-oxoglutarate [mitochondrion]. (R)-2-hydroxyglutarate:pyruvate oxidoreductase (EC 1.1.99.40), encoded by DLD2.
- (S)-malate [cytoplasm] + 2-oxoglutarate [mitochondrion] + 2.16366 prot_pool [cytoplasm] => (S)-malate [mitochondrion] + 2-oxoglutarate [cytoplasm]. oxoglutarate/malate exchange, encoded by ODC1.
- 2-oxoglutarate [cytoplasm] => 2-oxoglutarate [nucleus]. 2-oxoglutarate transport, no gene assigned.
- 2-oxoglutarate [nucleus] => 2-oxoglutarate [cytoplasm]. 2-oxoglutarate transport (reversible), no gene assigned.
- 2-oxoglutarate [cytoplasm] => 2-oxoglutarate [extracellular]. 2-oxoglutarate transport (reversible), no gene assigned.
- 2-oxoglutarate [extracellular] => 2-oxoglutarate [cytoplasm]. 2-oxoglutarate transport, no gene assigned.
- 2-oxoglutarate [cytoplasm] => 2-oxoglutarate [peroxisome]. AKG transporter, peroxisome, no gene assigned.
- 2-oxoglutarate [peroxisome] + L-aspartate [peroxisome] + 0.0241394 prot_pool [cytoplasm] => L-glutamate [peroxisome] + oxaloacetate [peroxisome]. aspartate transaminase (EC 2.6.1.1), encoded by AAT2.
- L-glutamate [peroxisome] + oxaloacetate [peroxisome] + 0.0190954 prot_pool [cytoplasm] => 2-oxoglutarate [peroxisome] + L-aspartate [peroxisome]. aspartate transaminase (reversible) (EC 2.6.1.1), encoded by AAT2.
- 2-oxoglutarate [peroxisome] + erythro-4-hydroxy-L-glutamic acid [peroxisome] + 0.0397326 prot_pool [cytoplasm] => 4-hydroxy-2-oxoglutarate [peroxisome] + L-glutamate [peroxisome]. L-erythro-4-hydroxyglutamate:2-oxoglutarate aminotransferase (EC 2.6.1.1), encoded by AAT2.
- 3-(4-hydroxyphenyl)pyruvate [peroxisome] + L-glutamate [peroxisome] + 0.0190954 prot_pool [cytoplasm] => 2-oxoglutarate [peroxisome] + L-tyrosine [peroxisome]. tyrosine transaminase (EC 2.6.1.1), encoded by AAT2.
- 2-oxoglutarate [peroxisome] => 2-oxoglutarate [cytoplasm]. AKG transporter, peroxisome (reversible), no gene assigned.
- (S)-malate [extracellular] + 2-oxoglutarate [cytoplasm] => (S)-malate [cytoplasm] + 2-oxoglutarate [extracellular]. alpha-ketoglutarate/malate transporter, no gene assigned.
- (S)-malate [cytoplasm] + 2-oxoglutarate [extracellular] => (S)-malate [extracellular] + 2-oxoglutarate [cytoplasm]. alpha-ketoglutarate/malate transporter (reversible), no gene assigned.
- (S)-malate [extracellular] => (S)-malate [cytoplasm]. L-malate transport, no gene assigned.
- (S)-malate [cytoplasm] + citrate [peroxisome] => (S)-malate [peroxisome] + citrate [cytoplasm]. citrate/malate antiport, no gene assigned.
- (S)-malate [peroxisome] + NAD [peroxisome] + 0.00905297 prot_pool [cytoplasm] => H+ [peroxisome] + NADH [peroxisome] + oxaloacetate [peroxisome]. malate dehydrogenase, peroxisomal (EC 1.1.1.37), encoded by MDH3.
- H+ [peroxisome] + NADH [peroxisome] + oxaloacetate [peroxisome] + 8.49461e-05 prot_pool [cytoplasm] => (S)-malate [peroxisome] + NAD [peroxisome]. malate dehydrogenase, peroxisomal (reversible) (EC 1.1.1.37), encoded by MDH3.
- (S)-malate [peroxisome] + citrate [cytoplasm] => (S)-malate [cytoplasm] + citrate [peroxisome]. citrate/malate antiport (reversible), no gene assigned.
- (S)-malate [cytoplasm] => (S)-malate [extracellular]. L-malate transport (reversible), no gene assigned.
- (S)-malate [cytoplasm] + oxaloacetate [peroxisome] => (S)-malate [peroxisome] + oxaloacetate [cytoplasm]. malate/oxaloacetate shuttle (reversible), no gene assigned.
- (S)-malate [peroxisome] + oxaloacetate [cytoplasm] => (S)-malate [cytoplasm] + oxaloacetate [peroxisome]. malate/oxaloacetate shuttle, no gene assigned.
- H+ [cytoplasm] + oxaloacetate [cytoplasm] + 0.79388 prot_pool [cytoplasm] => H+ [mitochondrion] + oxaloacetate [mitochondrion]. oxaloacetate transport, encoded by OAC1.
- H+ [mitochondrion] + NADH [mitochondrion] + oxaloacetate [mitochondrion] + 0.0520104 prot_pool [cytoplasm] => (S)-malate [mitochondrion] + NAD [mitochondrion]. malate dehydrogenase (reversible) (EC 1.1.1.37), encoded by MDH1.
- oxaloacetate [cytoplasm] => oxaloacetate [extracellular]. oxaloacetate transport, no gene assigned.
- oxaloacetate [extracellular] => oxaloacetate [cytoplasm]. oxaloacetate transport (reversible), no gene assigned.
- citrate [cytoplasm] + phosphoenolpyruvate [mitochondrion] + 0.726581 prot_pool [cytoplasm] => citrate [mitochondrion] + phosphoenolpyruvate [cytoplasm]. citrate transport, encoded by CTP1.
- citrate [mitochondrion] + isocitrate [cytoplasm] + 0.726581 prot_pool [cytoplasm] => citrate [cytoplasm] + isocitrate [mitochondrion]. citrate transport (reversible), encoded by CTP1.
- citrate [cytoplasm] + isocitrate [mitochondrion] + 0.726581 prot_pool [cytoplasm] => citrate [mitochondrion] + isocitrate [cytoplasm]. citrate transport, encoded by CTP1.
- citrate [mitochondrion] + 1.25119 prot_pool [cytoplasm] => isocitrate [mitochondrion]. citrate hydroxymutase (EC 4.2.1.-), encoded by ACO2.
- isocitrate [mitochondrion] + NAD [mitochondrion] + 2.92826 prot_pool [cytoplasm] => 2-oxoglutarate [mitochondrion] + carbon dioxide [mitochondrion] + NADH [mitochondrion]. isocitrate dehydrogenase (NAD+) (EC 1.1.1.41), encoded by IDH1 and IDH2.
- 2-oxoglutarate [mitochondrion] + L-cysteinylglycine [mitochondrion] + 2.32528 prot_pool [cytoplasm] => H2O [mitochondrion] + N-(4-oxoglutarate)-L-cysteinylglycine [mitochondrion]. Deaminated glutathione amidase (dGSH amidase) (EC 3.5.1.-) (Nitrilase homolog 1) (reversible), encoded by NIT2.
- H2O [mitochondrion] + N-(4-oxoglutarate)-L-cysteinylglycine [mitochondrion] + 2.17629 prot_pool [cytoplasm] => 2-oxoglutarate [mitochondrion] + L-cysteinylglycine [mitochondrion]. Deaminated glutathione amidase (dGSH amidase) (EC 3.5.1.-) (Nitrilase homolog 1), encoded by NIT2.
- H+ [mitochondrion] + L-cysteinylglycine [mitochondrion] => H+ [cytoplasm] + L-cysteinylglycine [cytoplasm]. L-cysteinylglycine transport (reversible), no gene assigned.
- H+ [cytoplasm] + L-cysteinylglycine [cytoplasm] => H+ [mitochondrion] + L-cysteinylglycine [mitochondrion]. L-cysteinylglycine transport, no gene assigned.
- isocitrate [mitochondrion] + NADP(+) [mitochondrion] + 0.478075 prot_pool [cytoplasm] => 2-oxoglutarate [mitochondrion] + carbon dioxide [mitochondrion] + NADPH [mitochondrion]. isocitrate dehydrogenase (EC 1.1.1.42), encoded by IDP1.
- isocitrate [mitochondrion] + 0.998955 prot_pool [cytoplasm] => citrate [mitochondrion]. citrate hydroxymutase (reversible) (EC 4.2.1.-), encoded by ACO2.
- citrate [cytoplasm] => citrate [extracellular]. citrate transport (reversible), no gene assigned.
- citrate [extracellular] => citrate [cytoplasm]. citrate transport, no gene assigned.
- citrate [cytoplasm] + isocitrate [peroxisome] => citrate [peroxisome] + isocitrate [cytoplasm]. citrate/isocitrate antiport, no gene assigned.
- H+ [cytoplasm] + phosphoenolpyruvate [cytoplasm] => H+ [extracellular] + phosphoenolpyruvate [extracellular]. Phosphoenolpyruvate transport in via proton symport (reversible), no gene assigned.
- H+ [extracellular] + phosphoenolpyruvate [extracellular] => H+ [cytoplasm] + phosphoenolpyruvate [cytoplasm]. Phosphoenolpyruvate transport in via proton symport, no gene assigned.
- L-tyrosine [peroxisome] => L-tyrosine [cytoplasm]. tyrosine transport (reversible), no gene assigned.
- L-tyrosine [cytoplasm] + 1.32891 prot_pool [cytoplasm] => L-tyrosine [vacuole]. L-tyrosine transport (reversible), encoded by ATG22.
- L-tyrosine [vacuole] + 1.32891 prot_pool [cytoplasm] => L-tyrosine [cytoplasm]. L-tyrosine transport, encoded by ATG22.
- H+ [vacuole] + L-tyrosine [cytoplasm] + 1.16705 prot_pool [cytoplasm] => H+ [cytoplasm] + L-tyrosine [vacuole]. L-tyrosine transport, encoded by VBA2.
- H+ [vacuole] + L-tyrosine [vacuole] + 1.70413 prot_pool [cytoplasm] => H+ [cytoplasm] + L-tyrosine [cytoplasm]. L-tyrosine transport, encoded by AVT3.
- H+ [vacuole] + L-tyrosine [cytoplasm] + 1.47575 prot_pool [cytoplasm] => H+ [cytoplasm] + L-tyrosine [vacuole]. L-tyrosine transport, encoded by AVT1.
- H+ [vacuole] + L-tyrosine [vacuole] + 1.80727 prot_pool [cytoplasm] => H+ [cytoplasm] + L-tyrosine [cytoplasm]. L-tyrosine transport, encoded by AVT4.
- H+ [cytoplasm] + L-tyrosine [cytoplasm] + 1.53047 prot_pool [cytoplasm] => H+ [extracellular] + L-tyrosine [extracellular]. L-tyrosine transport (reversible), encoded by BAP2.
- H+ [extracellular] + L-tyrosine [extracellular] + 1.53047 prot_pool [cytoplasm] => H+ [cytoplasm] + L-tyrosine [cytoplasm]. L-tyrosine transport, encoded by BAP2.
- H+ [cytoplasm] + L-tyrosine [cytoplasm] + 1.5528 prot_pool [cytoplasm] => H+ [extracellular] + L-tyrosine [extracellular]. L-tyrosine transport (reversible), encoded by TAT1.
- H+ [extracellular] + L-tyrosine [extracellular] + 1.5528 prot_pool [cytoplasm] => H+ [cytoplasm] + L-tyrosine [cytoplasm]. L-tyrosine transport, encoded by TAT1.
- H+ [cytoplasm] + L-tyrosine [cytoplasm] + 1.57342 prot_pool [cytoplasm] => H+ [extracellular] + L-tyrosine [extracellular]. L-tyrosine transport (reversible), encoded by AGP1.
- H+ [extracellular] + L-tyrosine [extracellular] + 1.57342 prot_pool [cytoplasm] => H+ [cytoplasm] + L-tyrosine [cytoplasm]. L-tyrosine transport, encoded by AGP1.
- H+ [cytoplasm] + L-tyrosine [cytoplasm] + 1.52134 prot_pool [cytoplasm] => H+ [extracellular] + L-tyrosine [extracellular]. L-tyrosine transport (reversible), encoded by BAP3.
- H+ [extracellular] + L-tyrosine [extracellular] + 1.52134 prot_pool [cytoplasm] => H+ [cytoplasm] + L-tyrosine [cytoplasm]. L-tyrosine transport, encoded by BAP3.
- H+ [cytoplasm] + L-tyrosine [cytoplasm] + 1.48275 prot_pool [cytoplasm] => H+ [extracellular] + L-tyrosine [extracellular]. L-tyrosine transport (reversible), encoded by GAP1.
- H+ [extracellular] + L-tyrosine [extracellular] + 1.48275 prot_pool [cytoplasm] => H+ [cytoplasm] + L-tyrosine [cytoplasm]. L-tyrosine transport, encoded by GAP1.
- H+ [cytoplasm] + L-tyrosine [cytoplasm] + 1.47706 prot_pool [cytoplasm] => H+ [extracellular] + L-tyrosine [extracellular]. L-tyrosine transport (reversible), encoded by TAT2.
- H+ [extracellular] + L-tyrosine [extracellular] + 1.47706 prot_pool [cytoplasm] => H+ [cytoplasm] + L-tyrosine [cytoplasm]. L-tyrosine transport, encoded by TAT2.
- L-tyrosine [cytoplasm] => L-tyrosine [mitochondrion]. tyrosine transport, no gene assigned.
- ATP [mitochondrion] + L-tyrosine [mitochondrion] + tRNA(Tyr) [mitochondrion] + 3.33859 prot_pool [cytoplasm] => AMP [mitochondrion] + diphosphate [mitochondrion] + Tyr-tRNA(Tyr) [mitochondrion]. tyrosyl-tRNA synthetase (EC 6.1.1.1), encoded by MSY1.
- L-tyrosine [cytoplasm] => L-tyrosine [peroxisome]. tyrosine transport, no gene assigned.
- L-aspartate [cytoplasm] + L-glutamate [peroxisome] => L-aspartate [peroxisome] + L-glutamate [cytoplasm]. aspartate-glutamate transporter, no gene assigned.
- L-aspartate [peroxisome] + L-glutamate [cytoplasm] => L-aspartate [cytoplasm] + L-glutamate [peroxisome]. aspartate-glutamate transporter (reversible), no gene assigned.
- H+ [cytoplasm] + L-aspartate [cytoplasm] + 1.37877 prot_pool [cytoplasm] => H+ [extracellular] + L-aspartate [extracellular]. L-aspartate transport (reversible), encoded by AGP3.
- H+ [extracellular] + L-aspartate [extracellular] + 1.37877 prot_pool [cytoplasm] => H+ [cytoplasm] + L-aspartate [cytoplasm]. L-aspartate transport, encoded by AGP3.
- H+ [cytoplasm] + L-aspartate [cytoplasm] + 1.48275 prot_pool [cytoplasm] => H+ [extracellular] + L-aspartate [extracellular]. L-aspartate transport (reversible), encoded by GAP1.
- H+ [extracellular] + L-aspartate [extracellular] + 1.48275 prot_pool [cytoplasm] => H+ [cytoplasm] + L-aspartate [cytoplasm]. L-aspartate transport, encoded by GAP1.
- H+ [cytoplasm] + L-aspartate [cytoplasm] + 1.53787 prot_pool [cytoplasm] => H+ [extracellular] + L-aspartate [extracellular]. L-aspartate transport (reversible), encoded by DIP5.
- H+ [extracellular] + L-aspartate [extracellular] + 1.53787 prot_pool [cytoplasm] => H+ [cytoplasm] + L-aspartate [cytoplasm]. L-aspartate transport, encoded by DIP5.
- L-aspartate [mitochondrion] + L-glutamate [cytoplasm] + 2.35556 prot_pool [cytoplasm] => L-aspartate [cytoplasm] + L-glutamate [mitochondrion]. aspartate-glutamate transporter, encoded by AGC1.
- acetyl-CoA [mitochondrion] + L-glutamate [mitochondrion] + 82.8409 prot_pool [cytoplasm] => coenzyme A [mitochondrion] + H+ [mitochondrion] + N-acetyl-L-glutamate [mitochondrion]. N-acteylglutamate synthase (EC 2.3.1.1, 2.3.1.35), encoded by ARG2.
- ATP [mitochondrion] + N-acetyl-L-glutamate [mitochondrion] + 5.37806 prot_pool [cytoplasm] => ADP [mitochondrion] + N-acetyl-L-gamma-glutamyl phosphate [mitochondrion]. acetylglutamate kinase (EC 1.2.1.38, 2.7.2.8), encoded by ARG56.
- H+ [mitochondrion] + N-acetyl-L-gamma-glutamyl phosphate [mitochondrion] + NADPH [mitochondrion] + 3.4224 prot_pool [cytoplasm] => 2-acetamido-5-oxopentanoate [mitochondrion] + NADP(+) [mitochondrion] + phosphate [mitochondrion]. N-acetyl-g-glutamyl-phosphate reductase (EC 1.2.1.38, 2.7.2.8), encoded by ARG56.
- H2O [mitochondrion] + indol-3-ylacetaldehyde [mitochondrion] + NADP(+) [mitochondrion] + 0.221585 prot_pool [cytoplasm] => 2 H+ [mitochondrion] + indole-3-acetate [mitochondrion] + NADPH [mitochondrion]. aldehyde dehydrogenase (indole-3-acetaldehyde, NADP) (EC 1.2.1.5), encoded by ALD5.
- indole-3-acetate [mitochondrion] => indole-3-acetate [cytoplasm]. indole-3-acetate transport (reversible), no gene assigned.
- indole-3-acetate [cytoplasm] => indole-3-acetate [mitochondrion]. indole-3-acetate transport, no gene assigned.
- H2O [mitochondrion] + indol-3-ylacetaldehyde [mitochondrion] + NADP(+) [mitochondrion] + 0.221706 prot_pool [cytoplasm] => 2 H+ [mitochondrion] + indole-3-acetate [mitochondrion] + NADPH [mitochondrion]. aldehyde dehydrogenase (indole-3-acetaldehyde, NADP) (EC 1.2.1.5), encoded by ALD4.
- coenzyme A [mitochondrion] + H+ [mitochondrion] + N-acetyl-L-glutamate [mitochondrion] + 0.87201 prot_pool [cytoplasm] => acetyl-CoA [mitochondrion] + L-glutamate [mitochondrion]. N-acteylglutamate synthase (reversible) (EC 2.3.1.1, 2.3.1.35), encoded by ARG2.
- acetoacetyl-CoA [mitochondrion] + acetyl-CoA [mitochondrion] + H2O [mitochondrion] + 3.3221 prot_pool [cytoplasm] => 3-hydroxy-3-methylglutaryl-CoA [mitochondrion] + coenzyme A [mitochondrion] + H+ [mitochondrion]. hydroxymethylglutaryl CoA synthase (EC 2.3.3.10), encoded by ERG13.
- 3-hydroxy-3-methylglutaryl-CoA [mitochondrion] => 3-hydroxy-3-methylglutaryl-CoA [cytoplasm]. hydroxymethylglutaryl-CoA transport (reversible), no gene assigned.
- 3-hydroxy-3-methylglutaryl-CoA [cytoplasm] => 3-hydroxy-3-methylglutaryl-CoA [mitochondrion]. hydroxymethylglutaryl-CoA transport, no gene assigned.
- acetyl-CoA [mitochondrion] + L-glutamate [mitochondrion] + 0.635952 prot_pool [cytoplasm] => coenzyme A [mitochondrion] + H+ [mitochondrion] + N-acetyl-L-glutamate [mitochondrion]. N-acteylglutamate synthase (EC 2.3.1.1, 2.3.1.35), encoded by ARG7.
- coenzyme A [mitochondrion] + H+ [mitochondrion] + N-acetyl-L-glutamate [mitochondrion] + 0.635952 prot_pool [cytoplasm] => acetyl-CoA [mitochondrion] + L-glutamate [mitochondrion]. N-acteylglutamate synthase (reversible) (EC 2.3.1.1, 2.3.1.35), encoded by ARG7.
- acetyl-CoA [mitochondrion] + hexanol [mitochondrion] + 0.00442002 prot_pool [cytoplasm] => coenzyme A [mitochondrion] + hexyl acetate [mitochondrion]. alcohol acetyltransferase (hexanol) (EC 2.3.1.84), encoded by ATF2.
- coenzyme A [mitochondrion] + hexyl acetate [mitochondrion] + 0.0200676 prot_pool [cytoplasm] => acetyl-CoA [mitochondrion] + hexanol [mitochondrion]. alcohol acetyltransferase (hexanol) (reversible) (EC 2.3.1.84), encoded by ATF2.
- acetyl-CoA [mitochondrion] + hexanol [mitochondrion] + 0.00435847 prot_pool [cytoplasm] => coenzyme A [mitochondrion] + hexyl acetate [mitochondrion]. alcohol acetyltransferase (hexanol) (EC 2.3.1.84), encoded by ATF1.
- coenzyme A [mitochondrion] + hexyl acetate [mitochondrion] + 0.0197881 prot_pool [cytoplasm] => acetyl-CoA [mitochondrion] + hexanol [mitochondrion]. alcohol acetyltransferase (hexanol) (reversible) (EC 2.3.1.84), encoded by ATF1.
- acetyl-CoA [mitochondrion] + hexanol [mitochondrion] + 0.00270901 prot_pool [cytoplasm] => coenzyme A [mitochondrion] + hexyl acetate [mitochondrion]. alcohol acetyltransferase (hexanol) (EC 2.3.1.84), encoded by EAT1.
- coenzyme A [mitochondrion] + hexyl acetate [mitochondrion] + 0.0122993 prot_pool [cytoplasm] => acetyl-CoA [mitochondrion] + hexanol [mitochondrion]. alcohol acetyltransferase (hexanol) (reversible) (EC 2.3.1.84), encoded by EAT1.
- acetyl-CoA [mitochondrion] + ethanol [mitochondrion] + 2.62252 prot_pool [cytoplasm] => coenzyme A [mitochondrion] + ethyl acetate [mitochondrion]. mitochondrial ethanol O-acetyltransferase (EC 2.3.1.268), encoded by EAT1.
- ethyl acetate [mitochondrion] => ethyl acetate [cytoplasm]. ethyl acetate transport, mitochondrial, no gene assigned.
- ethyl acetate [cytoplasm] => ethyl acetate [extracellular]. acetic ester transport, no gene assigned.
- hexyl acetate [mitochondrion] => hexyl acetate [cytoplasm]. hexyl acetate transport, mitochondrial, no gene assigned.
- hexyl acetate [cytoplasm] => hexyl acetate [extracellular]. hexyl acetate transport, no gene assigned.
- L-glutamate [mitochondrion] + N(2)-acetyl-L-ornithine [mitochondrion] + 0.635952 prot_pool [cytoplasm] => N-acetyl-L-glutamate [mitochondrion] + ornithine [mitochondrion]. ornithine transacetylase (EC 2.3.1.1, 2.3.1.35), encoded by ARG7.
- N-acetyl-L-glutamate [mitochondrion] => N-acetyl-L-glutamate [cytoplasm]. N-acetyl-L-glutamate transport (reversible), no gene assigned.
- N-acetyl-L-glutamate [cytoplasm] => N-acetyl-L-glutamate [extracellular]. N-acetyl-L-glutamate transport (reversible), no gene assigned.
- N-acetyl-L-glutamate [extracellular] => N-acetyl-L-glutamate [cytoplasm]. N-acetyl-L-glutamate transport, no gene assigned.
- N-acetyl-L-glutamate [cytoplasm] => N-acetyl-L-glutamate [mitochondrion]. N-acetyl-L-glutamate transport, no gene assigned.
- H+ [cytoplasm] + ornithine [mitochondrion] + 0.711834 prot_pool [cytoplasm] => H+ [mitochondrion] + ornithine [cytoplasm]. ornithine transport, encoded by ORT1.
- H+ [cytoplasm] + ornithine [cytoplasm] + 1.48275 prot_pool [cytoplasm] => H+ [extracellular] + ornithine [extracellular]. orntithine transport (reversible), encoded by GAP1.
- H+ [extracellular] + ornithine [extracellular] + 1.48275 prot_pool [cytoplasm] => H+ [cytoplasm] + ornithine [cytoplasm]. orntithine transport, encoded by GAP1.
- L-glutamate [cytoplasm] + 2.35556 prot_pool [cytoplasm] => L-glutamate [mitochondrion]. L-glutamate transport, encoded by AGC1.
- H+ [cytoplasm] + L-glutamate [cytoplasm] + 1.57342 prot_pool [cytoplasm] => H+ [extracellular] + L-glutamate [extracellular]. L-glutamate transport (reversible), encoded by AGP1.
- H+ [extracellular] + L-glutamate [extracellular] + 1.57342 prot_pool [cytoplasm] => H+ [cytoplasm] + L-glutamate [cytoplasm]. L-glutamate transport, encoded by AGP1.
- H+ [cytoplasm] + L-glutamate [cytoplasm] + 1.37877 prot_pool [cytoplasm] => H+ [extracellular] + L-glutamate [extracellular]. L-glutamate transport (reversible), encoded by AGP3.
- H+ [extracellular] + L-glutamate [extracellular] + 1.37877 prot_pool [cytoplasm] => H+ [cytoplasm] + L-glutamate [cytoplasm]. L-glutamate transport, encoded by AGP3.
- H+ [cytoplasm] + L-glutamate [cytoplasm] + 1.48275 prot_pool [cytoplasm] => H+ [extracellular] + L-glutamate [extracellular]. L-glutamate transport (reversible), encoded by GAP1.
- H+ [extracellular] + L-glutamate [extracellular] + 1.48275 prot_pool [cytoplasm] => H+ [cytoplasm] + L-glutamate [cytoplasm]. L-glutamate transport, encoded by GAP1.
- H+ [cytoplasm] + L-glutamate [cytoplasm] + 1.53787 prot_pool [cytoplasm] => H+ [extracellular] + L-glutamate [extracellular]. L-glutamate transport (reversible), encoded by DIP5.
- H+ [extracellular] + L-glutamate [extracellular] + 1.53787 prot_pool [cytoplasm] => H+ [cytoplasm] + L-glutamate [cytoplasm]. L-glutamate transport, encoded by DIP5.
- L-glutamate [cytoplasm] => L-glutamate [nucleus]. L-glutamate transport, no gene assigned.
- L-glutamate [nucleus] => L-glutamate [cytoplasm]. L-glutamate transport (reversible), no gene assigned.
- pyruvate [mitochondrion] + 2-hydroxyglutarate [mitochondrion] + 3.13067 prot_pool [cytoplasm] => (R)-lactate [mitochondrion] + 2-oxoglutarate [mitochondrion]. (R)-2-hydroxyglutarate:pyruvate oxidoreductase (EC 1.1.99.40), encoded by DLD3.
- H+ [cytoplasm] + pyruvate [cytoplasm] + 1.56676 prot_pool [cytoplasm] => H+ [extracellular] + pyruvate [extracellular]. pyruvate transport (reversible), encoded by JEN1.
- H+ [extracellular] + pyruvate [extracellular] + 1.56676 prot_pool [cytoplasm] => H+ [cytoplasm] + pyruvate [cytoplasm]. pyruvate transport, encoded by JEN1.
- H+ [cytoplasm] + pyruvate [cytoplasm] + 0.705172 prot_pool [cytoplasm] => H+ [mitochondrion] + pyruvate [mitochondrion]. pyruvate transport, encoded by MPC1 and MPC3.
- H+ [cytoplasm] + pyruvate [cytoplasm] + 0.667344 prot_pool [cytoplasm] => H+ [mitochondrion] + pyruvate [mitochondrion]. pyruvate transport, encoded by MPC1 and MPC2.
- D-erythrose 4-phosphate [mitochondrion] + H2O [mitochondrion] + phosphoenolpyruvate [mitochondrion] + 0.0935109 prot_pool [cytoplasm] => 7-phospho-2-dehydro-3-deoxy-D-arabino-heptonic acid [mitochondrion] + phosphate [mitochondrion]. 2-deoxy-D-arabino-heptulosonate 7-phosphate synthetase (EC 2.5.1.54), encoded by ARO3.
- 7-phospho-2-dehydro-3-deoxy-D-arabino-heptonic acid [mitochondrion] => 7-phospho-2-dehydro-3-deoxy-D-arabino-heptonic acid [cytoplasm]. 2-dehydro-3-deoxy-D-arabino-heptonate7-phohsphate transport (reversible), no gene assigned.
- 7-phospho-2-dehydro-3-deoxy-D-arabino-heptonic acid [cytoplasm] => 7-phospho-2-dehydro-3-deoxy-D-arabino-heptonic acid [mitochondrion]. 2-dehydro-3-deoxy-D-arabino-heptonate7-phohsphate transport, no gene assigned.
- D-erythrose 4-phosphate [mitochondrion] + H2O [mitochondrion] + phosphoenolpyruvate [mitochondrion] + 0.0905032 prot_pool [cytoplasm] => 7-phospho-2-dehydro-3-deoxy-D-arabino-heptonic acid [mitochondrion] + phosphate [mitochondrion]. 2-deoxy-D-arabino-heptulosonate 7-phosphate synthetase (EC 2.5.1.54), encoded by ARO4.
- ATP [mitochondrion] + L-valine [mitochondrion] + tRNA(Val) [mitochondrion] + 0.698722 prot_pool [cytoplasm] => AMP [mitochondrion] + diphosphate [mitochondrion] + Val-tRNA(Val) [mitochondrion]. valyl-tRNA synthetase (EC 6.1.1.9), encoded by VAS1.
- L-valine [mitochondrion] => L-valine [cytoplasm]. valine transport (reversible), no gene assigned.
- H+ [cytoplasm] + L-valine [cytoplasm] + 1.53047 prot_pool [cytoplasm] => H+ [extracellular] + L-valine [extracellular]. L-valine transport (reversible), encoded by BAP2.
- H+ [extracellular] + L-valine [extracellular] + 1.53047 prot_pool [cytoplasm] => H+ [cytoplasm] + L-valine [cytoplasm]. L-valine transport, encoded by BAP2.
- H+ [cytoplasm] + L-valine [cytoplasm] + 1.5528 prot_pool [cytoplasm] => H+ [extracellular] + L-valine [extracellular]. L-valine transport (reversible), encoded by TAT1.
- H+ [extracellular] + L-valine [extracellular] + 1.5528 prot_pool [cytoplasm] => H+ [cytoplasm] + L-valine [cytoplasm]. L-valine transport, encoded by TAT1.
- H+ [cytoplasm] + L-valine [cytoplasm] + 1.57342 prot_pool [cytoplasm] => H+ [extracellular] + L-valine [extracellular]. L-valine transport (reversible), encoded by AGP1.
- H+ [extracellular] + L-valine [extracellular] + 1.57342 prot_pool [cytoplasm] => H+ [cytoplasm] + L-valine [cytoplasm]. L-valine transport, encoded by AGP1.
- H+ [cytoplasm] + L-valine [cytoplasm] + 1.52134 prot_pool [cytoplasm] => H+ [extracellular] + L-valine [extracellular]. L-valine transport (reversible), encoded by BAP3.
- H+ [extracellular] + L-valine [extracellular] + 1.52134 prot_pool [cytoplasm] => H+ [cytoplasm] + L-valine [cytoplasm]. L-valine transport, encoded by BAP3.
- H+ [cytoplasm] + L-valine [cytoplasm] + 1.48275 prot_pool [cytoplasm] => H+ [extracellular] + L-valine [extracellular]. L-valine transport (reversible), encoded by GAP1.
- H+ [extracellular] + L-valine [extracellular] + 1.48275 prot_pool [cytoplasm] => H+ [cytoplasm] + L-valine [cytoplasm]. L-valine transport, encoded by GAP1.
- L-valine [cytoplasm] => L-valine [mitochondrion]. valine transport, no gene assigned.
- hydrogen sulfide [mitochondrion] => hydrogen sulfide [cytoplasm]. hydrogen sulfide transport (reversible), no gene assigned.
- hydrogen sulfide [cytoplasm] => hydrogen sulfide [mitochondrion]. hydrogen sulfide transport, no gene assigned.
- hydrogen sulfide [cytoplasm] + 1.39788 prot_pool [cytoplasm] => hydrogen sulfide [extracellular]. hydrogen sulfide transport, encoded by SOA1.
- O-acetyl-L-serine [mitochondrion] => O-acetyl-L-serine [cytoplasm]. O-acetyl-L-serine transport (reversible), no gene assigned.
- O-acetyl-L-serine [cytoplasm] => O-acetyl-L-serine [mitochondrion]. O-acetyl-L-serine transport, no gene assigned.
- 5,10-methenyl-THF [mitochondrion] + H2O [mitochondrion] + 0.0391566 prot_pool [cytoplasm] => 5-formyltetrahydrofolic acid [mitochondrion] + H+ [mitochondrion]. tetrahydrofolate aminomethyltransferase (EC 1.4.4.2, 1.8.1.4, 2.1.2.10), encoded by GCV3 and GCV1 and LPD1 and GCV2.
- 5-formyltetrahydrofolic acid [mitochondrion] + ATP [mitochondrion] + 6.68306 prot_pool [cytoplasm] => 5,10-methenyl-THF [mitochondrion] + ADP [mitochondrion] + phosphate [mitochondrion]. 5-formethyltetrahydrofolate cyclo-ligase, encoded by FAU1.
- ATP [mitochondrion] + L-leucine [mitochondrion] + tRNA(Leu) [mitochondrion] + 0.754963 prot_pool [cytoplasm] => AMP [mitochondrion] + diphosphate [mitochondrion] + Leu-tRNA(Leu) [mitochondrion]. leucyl-tRNA synthetase (EC 6.1.1.4), encoded by NAM2.
- ATP [mitochondrion] + L-aspartate [mitochondrion] + tRNA(Asp) [mitochondrion] + 3.12857 prot_pool [cytoplasm] => AMP [mitochondrion] + Asp-tRNA(Asp) [mitochondrion] + diphosphate [mitochondrion]. Aspartyl-tRNA synthetase (EC 6.1.1.12), encoded by MSD1.
- ATP [mitochondrion] + L-isoleucine [mitochondrion] + tRNA(Ile) [mitochondrion] + 0.400062 prot_pool [cytoplasm] => AMP [mitochondrion] + diphosphate [mitochondrion] + Ile-tRNA(Ile) [mitochondrion]. isoleucyl-tRNA synthetase (EC 6.1.1.5), encoded by ISM1.
- L-isoleucine [mitochondrion] => L-isoleucine [cytoplasm]. L-isoleucine transport, no gene assigned.
- L-isoleucine [cytoplasm] + 1.32891 prot_pool [cytoplasm] => L-isoleucine [vacuole]. L-isoleucine transport (reversible), encoded by ATG22.
- L-isoleucine [vacuole] + 1.32891 prot_pool [cytoplasm] => L-isoleucine [cytoplasm]. L-isoleucine transport, encoded by ATG22.
- H+ [vacuole] + L-isoleucine [cytoplasm] + 1.47575 prot_pool [cytoplasm] => H+ [cytoplasm] + L-isoleucine [vacuole]. L-isoleucine transport, encoded by AVT1.
- H+ [vacuole] + L-isoleucine [vacuole] + 1.70413 prot_pool [cytoplasm] => H+ [cytoplasm] + L-isoleucine [cytoplasm]. L-isoleucine transport, encoded by AVT3.